# Starch and sucrose metabolism - Vibrio cholerae O1 El Tor FJ147
KEGG pathway vcf00500
Organism: Vibrio cholerae O1 El Tor FJ147 (Prokaryotes > Bacteria > other Gammaproteobacteria > Vibrio)
Genes are placed on KEGG's reference pathway by orthology. The organism may not use every step.
Class: Metabolism > Carbohydrate metabolism

Glycogen biosynthesis, glucose-1P => glycogen/starch (module M00854, complete in this genome)
Step 1: D-Glucose 1-phosphate => UDP-glucose. Reaction R00289. No gene is listed for this step.
Step 2: UDP-glucose => Amylose. Reaction R00292. No gene is listed for this step.
Step 3: From the substrate of step 1: D-Glucose 1-phosphate => ADP-glucose. ATP + D-Glucose 1-phosphate <=> Diphosphate + ADP-glucose (R00948, EC 2.7.7.27). Catalysed by glucose-1-phosphate adenylyltransferase: glgC (IR04_13850), glgC (IR04_02995).
Step 4: ADP-glucose => Amylose. ADP-glucose + Amylose <=> ADP + Amylose (R02421, EC 2.4.1.21). Catalysed by starch synthase: IR04_13845.
Step 5: Amylose <=> Starch (R02110, EC 2.4.1.18). Catalysed by 1,4-alpha-glucan branching enzyme: IR04_00060.

Glycogen degradation, glycogen => glucose-6P (module M00855, complete in this genome)
Step 1: Starch => D-Glucose 1-phosphate. Starch + Orthophosphate <=> Amylose + D-Glucose 1-phosphate (R02111, EC 2.4.1.1). Catalysed by glycogen phosphorylase: IR04_00050; 4-alpha-glucanotransferase: IR04_00055; pullulanase: IR04_18555.
Step 2: D-Glucose 1-phosphate <=> D-Glucose 6-phosphate (R08639, EC 5.4.2.2). Catalysed by phosphoglucomutase: IR04_15615.

Further reactions
  Starch => Maltodextrin. Starch + n H2O <=> (n+1) Maltodextrin (R11261, EC 3.2.1.68). Catalysed by isoamylase: IR04_04530.
  D-Glucose 6-phosphate <=> D-Fructose 6-phosphate (R00771, EC 5.3.1.9). Catalysed by glucose-6-phosphate isomerase: pgi (IR04_06830).
  alpha,alpha'-Trehalose 6-phosphate => D-Glucose + D-Glucose 6-phosphate. H2O + alpha,alpha'-Trehalose 6-phosphate <=> D-Glucose + D-Glucose 6-phosphate (R00837, EC 3.2.1.93). Catalysed by trehalose-6-phosphate hydrolase: IR04_09910.
  alpha,alpha-Trehalose => alpha,alpha'-Trehalose 6-phosphate. alpha,alpha-Trehalose + Protein N(pi)-phospho-L-histidine <=> alpha,alpha'-Trehalose 6-phosphate + Protein histidine (R02780, EC 2.7.1.201). Catalysed by sugar PTS system EIIA component: IR04_10165; trehalose PTS system EIIBC or EIIBCA component: IR04_09905.
  Cellobiose => 6-Phospho-beta-D-glucosyl-(1,4)-D-glucose. Protein N(pi)-phospho-L-histidine + Cellobiose <=> Protein histidine + 6-Phospho-beta-D-glucosyl-(1,4)-D-glucose (R11172, EC 2.7.1.205). Catalysed by cellobiose PTS system EIIA component: IR04_11715; cellobiose PTS system EIIB component: IR04_11705; cellobiose PTS system EIIC component: IR04_11710.
  6-Phospho-beta-D-glucosyl-(1,4)-D-glucose => D-Glucose 6-phosphate + D-Glucose. 6-Phospho-beta-D-glucosyl-(1,4)-D-glucose + H2O <=> D-Glucose + D-Glucose 6-phosphate (R00839, EC 3.2.1.86). Catalysed by 6-phospho-beta-glucosidase: IR04_11720; 6-phospho-beta-glucosidase: IR04_13020.
  Starch <=> Dextrin + Maltose (R02112, EC 3.2.1.1). Catalysed by alpha-amylase: IR04_03745.
  Maltose => Maltose 6'-phosphate. Protein N(pi)-phospho-L-histidine + Maltose <=> Protein histidine + Maltose 6'-phosphate (R04111, EC 2.7.1.208). Catalysed by sugar PTS system EIIA component: IR04_10165.
  Maltose => D-Glucose + Amylose. Amylose + n D-Glucose <=> n Maltose (R05196, EC 2.4.1.25). Catalysed by 4-alpha-glucanotransferase: IR04_00055.
  Maltodextrin => Maltose. Maltodextrin + H2O <=> Maltose (R11262, EC 3.2.1.1). Catalysed by alpha-amylase: IR04_03745.
  Sucrose => D-Glucose + D-Fructose. Sucrose + H2O <=> D-Fructose + D-Glucose (R00801, EC 3.2.1.26). Catalysed by beta-fructofuranosidase: IR04_02805.
  D-Fructose => D-Fructose 6-phosphate. ATP + D-Fructose <=> ADP + D-Fructose 6-phosphate (R00760, EC 2.7.1.4). Catalysed by fructokinase: IR04_06255, IR04_02810.
  Sucrose => Sucrose 6-phosphate. Sucrose + Protein N(pi)-phospho-L-histidine <=> Sucrose 6-phosphate + Protein histidine (R00811, EC 2.7.1.211). Catalysed by sucrose PTS system EIIBCA or EIIBC component: IR04_02795.
  Sucrose 6-phosphate => D-Fructose + D-Glucose 6-phosphate. Sucrose 6-phosphate + H2O <=> D-Fructose + D-Glucose 6-phosphate (R03921, EC 3.2.1.26). Catalysed by beta-fructofuranosidase: IR04_02805.

Modules complete in this genome
  Glycogen degradation, glycogen => glucose-6P (M00855)
  Glycogen biosynthesis, glucose-1P => glycogen/starch (M00854)
